# Cardiolipin Biosynthesis CL(10:0/14:0/19:0/i-24:0) (SMP0177563, PW179255)

Organism: Homo sapiens
Category: Metabolite Pathway / Metabolic

## Summary
Cardiolipin (CL) is an important component of the inner mitochondrial membrane where it constitutes about 20% of the total lipid composition. It is essential for the optimal function of numerous enzymes that are involved in mitochondrial energy metabolism (Wikipedia). Cardiolipin biosynthesis occurs mainly in the mitochondria, but there also exists an alternative synthesis route for CDP-diacylglycerol that takes place in the endoplasmic reticulum. This second route may supplement this pathway. All membrane-localized enzymes are coloured dark green in the image. First, dihydroxyacetone phosphate (or glycerone phosphate) from glycolysis is used by the cytosolic enzyme glycerol-3-phosphate dehydrogenase [NAD(+)] to synthesize sn-glycerol 3-phosphate. Second, the mitochondrial outer membrane enzyme glycerol-3-phosphate acyltransferase esterifies an acyl-group to the sn-1 position of sn-glycerol 3-phosphate to form 1-acyl-sn-glycerol 3-phosphate (lysophosphatidic acid or LPA). Third, the enzyme 1-acyl-sn-glycerol-3-phosphate acyltransferase converts LPA into phosphatidic acid (PA or 1,2-diacyl-sn-glycerol 3-phosphate) by esterifying an acyl-group to the sn-2 position of the glycerol backbone. PA is then transferred to the inner mitochondrial membrane to continue cardiolipin synthesis. Fourth, magnesium-dependent phosphatidate cytidylyltransferase catalyzes the conversion of PA into CDP-diacylglycerol. Fifth, CDP-diacylglycerol--glycerol-3-phosphate 3-phosphatidyltransferase synthesizes phosphatidylglycerophosphate (PGP). Sixth, phosphatidylglycerophosphatase and protein-tyrosine phosphatase dephosphorylates PGP to form phosphatidylglycerol (PG). Last, cardiolipin synthase catalyzes the synthesis of cardiolipin by transferring a phosphatidyl group from a second CDP-diacylglycerol to PG. It requires a divalent metal cation cofactor.

## References
PMID 16678169, PMID 21173190, PMID 22409430, PMID 18238778, PMID 16460752, PMID 24549054, PMID 7772607, PMID 14702039, PMID 17974005